AGORA2 Campylobacter jejuni subsp jejuni IA3902: ROS detoxification
Organism: Campylobacter jejuni subsp jejuni IA3902
3 reactions and 9 genes.

reaction | equation | compartment | EC | gene rule | PMID
Superoxide Dismutase | 2 H+ + 2 superoxide → Hydrogen peroxide + O2 | cytosol | 1.15.1.1 | WP_002851662.1 or CJSA_RS00855 | -
hydrogen peroxide reductase (thioredoxin) | Hydrogen peroxide + Reduced thioredoxin → 2 H2O + Oxidized thioredoxin | cytosol | 1.11.1.7 | WP_002851157.1 or WP_002867200.1 or WP_002858112.1 or WP_002851267.1 or CJSA_RS00745 | -
Hydrogen-Peroxide:Hydrogen-Peroxide Oxidoreductase Ec:1.11.1.6 | 2 Hydrogen peroxide → 2 H2O + O2 | cytosol | 1.11.1.6 | (CJSA_RS06880 or WP_002856117.1) or (WP_002856117.1 or CJSA_RS06880) | -

Genes: WP_002851662.1, CJSA_RS00855, WP_002851157.1, WP_002867200.1, WP_002858112.1, WP_002851267.1, CJSA_RS00745, CJSA_RS06880, WP_002856117.1